# Cardiolipin Biosynthesis CL(20:5(5Z,8Z,11Z,14Z,17Z)/16:1(9Z)/16:0/16:1(9Z)) (SMP0689171)

Organism: Rattus norvegicus
Category: Metabolite Pathway / Metabolic
Propagated by homology from SMP0236576

## Summary
Cardiolipin (CL) is an important component of the inner mitochondrial membrane where it constitutes about 20% of the total lipid composition. It is essential for the optimal function of numerous enzymes that are involved in mitochondrial energy metabolism (Wikipedia). Cardiolipin biosynthesis occurs mainly in the mitochondria, but there also exists an alternative synthesis route for CDP-diacylglycerol that takes place in the endoplasmic reticulum. This second route may supplement this pathway. All membrane-localized enzymes are coloured dark green in the image. First, dihydroxyacetone phosphate (or glycerone phosphate) from glycolysis is used by the cytosolic enzyme glycerol-3-phosphate dehydrogenase [NAD(+)] to synthesize sn-glycerol 3-phosphate. Second, the mitochondrial outer membrane enzyme glycerol-3-phosphate acyltransferase esterifies an acyl-group to the sn-1 position of sn-glycerol 3-phosphate to form 1-acyl-sn-glycerol 3-phosphate (lysophosphatidic acid or LPA). Third, the enzyme 1-acyl-sn-glycerol-3-phosphate acyltransferase converts LPA into phosphatidic acid (PA or 1,2-diacyl-sn-glycerol 3-phosphate) by esterifying an acyl-group to the sn-2 position of the glycerol backbone. PA is then transferred to the inner mitochondrial membrane to continue cardiolipin synthesis. Fourth, magnesium-dependent phosphatidate cytidylyltransferase catalyzes the conversion of PA into CDP-diacylglycerol. Fifth, CDP-diacylglycerol--glycerol-3-phosphate 3-phosphatidyltransferase synthesizes phosphatidylglycerophosphate (PGP). Sixth, phosphatidylglycerophosphatase and protein-tyrosine phosphatase dephosphorylates PGP to form phosphatidylglycerol (PG). Last, cardiolipin synthase catalyzes the synthesis of cardiolipin by transferring a phosphatidyl group from a second CDP-diacylglycerol to PG. It requires a divalent metal cation cofactor.

## References
PMID 15057822, PMID 22673903, PMID 15489334, PMID 15632090